OGlcnModel (HelgeMonsson/MasterThesis): Transport, Inner Membrane (part 2 of 3)
Organism: Escherichia coli str. K-12 substr. MG1655
366 reactions and 299 genes.
The model file names no subsystems; reactions are grouped by the subsystem or pathway that their identifiers have in BiGG, VMH, KEGG or MetaCyc, so a group may be only a fragment of its pathway.

reaction | equation | compartment | EC | gene rule | PMID
FMNt: FMN transporter, periplasm | FMN [cytosol] → FMN [periplasm] | several | - | yeeO [b1985] | -
FRULYSt2pp: Fructoselysine transport via proton symport (periplasm) | Fructoselysine [periplasm] + H+ [periplasm] → Fructoselysine [cytosol] + H+ [cytosol] | several | - | frlA [b3370] | -
FRUURt2rpp: D-fructuronate transport via proton symport, reversible (periplasm) | D-Fructuronate [periplasm] + H+ [periplasm] ⇌ D-Fructuronate [cytosol] + H+ [cytosol] | several | - | gntP [b4321] | -
FRUpts2pp: Fructose transport via PEP:Pyr PTS (f6p generating) (periplasm) | D-Fructose [periplasm] + Phosphoenolpyruvate [cytosol] → D-Fructose 6-phosphate [cytosol] + Pyruvate [cytosol] | several | - | manY [b1818] and manX [b1817] and ptsI [b2416] and manZ [b1819] and ptsH [b2415] | -
FRUptspp: D-fructose transport via PEP:Pyr PTS (periplasm) | D-Fructose [periplasm] + Phosphoenolpyruvate [cytosol] → D-Fructose 1-phosphate [cytosol] + Pyruvate [cytosol] | several | - | ptsH [b2415] and fruA [b2167] and fruB [b2169] and ptsI [b2416] | -
FUCtpp: L-fucose transport via proton symport (periplasm) | L-Fucose [periplasm] + H+ [periplasm] ⇌ L-Fucose [cytosol] + H+ [cytosol] | several | - | fucP [b2801] | -
FUMt2_2pp: Fumarate transport via proton symport (2 H) (periplasm) | Fumarate [periplasm] + 2 H+ [periplasm] → Fumarate [cytosol] + 2 H+ [cytosol] | several | - | dctA [b3528] | -
FUMt2_3pp: Fumarate transport via proton symport (3 H) (periplasm) | Fumarate [periplasm] + 3 H+ [periplasm] → Fumarate [cytosol] + 3 H+ [cytosol] | several | - | dcuA [b4138] or dcuB [b4123] or dcuC [b0621] | -
Ftpp: F- efflux transport | Fluoride [cytosol] → Fluoride [periplasm] | several | - | crcB [b0624] | -
G3PCabcpp: Sn-glycerol-3-phosphocholine transport via ABC system (periplasm) | ATP [cytosol] + Sn-Glycero-3-phosphocholine [periplasm] + H2O [cytosol] → ADP [cytosol] + Sn-Glycero-3-phosphocholine [cytosol] + H+ [cytosol] + Phosphate [cytosol] | several | - | ugpC [b3450] and ugpE [b3451] and ugpB [b3453] and ugpA [b3452] | -
G3PEabcpp: Sn-glycerol-3-phosphoethanolamine transport via ABC system (periplasm) | ATP [cytosol] + Sn-Glycero-3-phosphoethanolamine [periplasm] + H2O [cytosol] → ADP [cytosol] + Sn-Glycero-3-phosphoethanolamine [cytosol] + H+ [cytosol] + Phosphate [cytosol] | several | - | ugpC [b3450] and ugpE [b3451] and ugpB [b3453] and ugpA [b3452] | -
G3PGabcpp: Sn-glycerol-3-phosphoglycerol transport via ABC system (periplasm) | ATP [cytosol] + Glycerophosphoglycerol [periplasm] + H2O [cytosol] → ADP [cytosol] + Glycerophosphoglycerol [cytosol] + H+ [cytosol] + Phosphate [cytosol] | several | - | ugpC [b3450] and ugpE [b3451] and ugpB [b3453] and ugpA [b3452] | -
G3PIabcpp: Sn-glycerol-3-phosphoethanolamine transport via ABC system (periplasm) | ATP [cytosol] + Sn-Glycero-3-phospho-1-inositol [periplasm] + H2O [cytosol] → ADP [cytosol] + Sn-Glycero-3-phospho-1-inositol [cytosol] + H+ [cytosol] + Phosphate [cytosol] | several | - | ugpC [b3450] and ugpE [b3451] and ugpB [b3453] and ugpA [b3452] | -
G3PSabcpp: Sn-glycerol-3-phosphoserine transport via ABC system (periplasm) | ATP [cytosol] + Glycerophosphoserine [periplasm] + H2O [cytosol] → ADP [cytosol] + Glycerophosphoserine [cytosol] + H+ [cytosol] + Phosphate [cytosol] | several | - | ugpC [b3450] and ugpE [b3451] and ugpB [b3453] and ugpA [b3452] | -
G6Pt6_2pp: Glucose-6-phosphate transport via phosphate antiport (periplasm) | D-Glucose 6-phosphate [periplasm] + 2 Phosphate [cytosol] → D-Glucose 6-phosphate [cytosol] + 2 Phosphate [periplasm] | several | - | uhpT [b3666] | -
GALCTNLt2pp: L-galactonate transport via proton symport (periplasm) | L-Galactonate [periplasm] + H+ [periplasm] → L-Galactonate [cytosol] + H+ [cytosol] | several | - | lgoT [b4356] | -
GALCTNt2pp: D-galactonate transport via proton symport (periplasm) | D-Galactonate [periplasm] + H+ [periplasm] → D-Galactonate [cytosol] + H+ [cytosol] | several | - | dgoT [b3691] | -
GALCTt2rpp: D-galactarte transport via proton symport, reversible (periplasm) | D-Galactarate [periplasm] + H+ [periplasm] ⇌ D-Galactarate [cytosol] + H+ [cytosol] | several | - | gudP [b2789] or garP [b3127] | -
GALTptspp: Galactitol transport via PEP:Pyr PTS (periplasm) | Galactitol [periplasm] + Phosphoenolpyruvate [cytosol] → Galactitol 1-phosphate [cytosol] + Pyruvate [cytosol] | several | - | gatC [b2092] and ptsH [b2415] and gatA [b2094] and gatB [b2093] and ptsI [b2416] | -
GALURt2rpp: D-galacturonate transport via proton symport, reversible (periplasm) | D-Galacturonate [periplasm] + H+ [periplasm] ⇌ D-Galacturonate [cytosol] + H+ [cytosol] | several | - | exuT [b3093] | -
GALabcpp: D-galactose transport via ABC system (periplasm) | ATP [cytosol] + D-Galactose [periplasm] + H2O [cytosol] → ADP [cytosol] + D-Galactose [cytosol] + H+ [cytosol] + Phosphate [cytosol] | several | 3.6.3.17 | (mglC [b2148] and mglA [b2149] and mglB [b2150]) or (ytfQ [b4227] and ytfT [b4230] and ytfR [b4485] and yjfF [b4231]) | -
GALt2pp: D-galactose transport in via proton symport (periplasm) | D-Galactose [periplasm] + H+ [periplasm] → D-Galactose [cytosol] + H+ [cytosol] | several | - | galP [b2943] | -
GAM6Pt6_2pp: D-Glucosamine 6-phosphate transport via phosphate antiport (periplasm) | D-Glucosamine 6-phosphate [periplasm] + 2 Phosphate [cytosol] → D-Glucosamine 6-phosphate [cytosol] + 2 Phosphate [periplasm] | several | - | uhpT [b3666] | -
GAMptspp: D-glucosamine transport via PEP:Pyr PTS (periplasm) | D-Glucosamine [periplasm] + Phosphoenolpyruvate [cytosol] → D-Glucosamine 6-phosphate [cytosol] + Pyruvate [cytosol] | several | - | ptsH [b2415] and ptsI [b2416] and manZ [b1819] and manX [b1817] and manY [b1818] | -
GLCNt2rpp: D-gluconate transport via proton symport, reversible (periplasm) | D-Gluconate [periplasm] + H+ [periplasm] ⇌ D-Gluconate [cytosol] + H+ [cytosol] | several | - | gntP [b4321] or gntU [b4476] or gntT [b3415] or idnT [b4265] | -
GLCRt2rpp: D-glucarate transport via proton symport, reversible (periplasm) | D-Glucarate [periplasm] + H+ [periplasm] ⇌ D-Glucarate [cytosol] + H+ [cytosol] | several | - | garP [b3127] or gudP [b2789] | -
GLCURt2rpp: D-glucuronate transport via proton symport, reversible (periplasm) | D-Glucuronate [periplasm] + H+ [periplasm] ⇌ D-Glucuronate [cytosol] + H+ [cytosol] | several | - | kdgT [b3909] or exuT [b3093] | -
GLCabcpp: D-glucose transport via ABC system (periplasm) | ATP [cytosol] + D-Glucose [periplasm] + H2O [cytosol] → ADP [cytosol] + D-Glucose [cytosol] + H+ [cytosol] + Phosphate [cytosol] | several | 3.6.3.17 | mglA [b2149] and mglC [b2148] and mglB [b2150] | -
GLCptspp: D-glucose transport via PEP:Pyr PTS (periplasm) | D-Glucose [periplasm] + Phosphoenolpyruvate [cytosol] → D-Glucose 6-phosphate [cytosol] + Pyruvate [cytosol] | several | - | (malX [b1621] and ptsH [b2415] and crr [b2417] and ptsI [b2416]) or (ptsG [b1101] and ptsI [b2416] and ptsH [b2415] and crr [b2417]) or (manZ [b1819] and ptsH [b2415] and manY [b1818] and manX [b1817] and ptsI [b2416]) | -
GLCt2pp: D-glucose transport in via proton symport (periplasm) | D-Glucose [periplasm] + H+ [periplasm] → D-Glucose [cytosol] + H+ [cytosol] | several | - | galP [b2943] | -
GLNabcpp: L-glutamine transport via ABC system (periplasm) | ATP [cytosol] + L-Glutamine [periplasm] + H2O [cytosol] → ADP [cytosol] + L-Glutamine [cytosol] + H+ [cytosol] + Phosphate [cytosol] | several | 3.6.3.21 | glnH [b0811] and glnQ [b0809] and glnP [b0810] | -
GLUabcpp: L-glutamate transport via ABC system (periplasm) | ATP [cytosol] + L-Glutamate [periplasm] + H2O [cytosol] → ADP [cytosol] + L-Glutamate [cytosol] + H+ [cytosol] + Phosphate [cytosol] | several | 3.6.3.21 | gltK [b0653] and gltI [b0655] and gltJ [b0654] and gltL [b0652] | -
GLUABUTt7pp: 4-aminobutyrate/glutamate antiport (periplasm) | 4-Aminobutanoate [cytosol] + L-Glutamate [periplasm] ⇌ 4-Aminobutanoate [periplasm] + L-Glutamate [cytosol] | several | - | gadC [b1492] | -
ABUTt2pp: 4-aminobutyrate transport in via proton symport (periplasm) | 4-Aminobutanoate [periplasm] + H+ [periplasm] → 4-Aminobutanoate [cytosol] + H+ [cytosol] | several | - | gabP [b2663] | -
GLUt2rpp: L-glutamate transport via proton symport, reversible (periplasm) | L-Glutamate [periplasm] + H+ [periplasm] ⇌ L-Glutamate [cytosol] + H+ [cytosol] | several | - | gltP [b4077] | -
GLUt4pp: Na+/glutamate symport (periplasm) | L-Glutamate [periplasm] + Sodium [periplasm] → L-Glutamate [cytosol] + Sodium [cytosol] | several | - | gltS [b3653] | -
GLYALDtpp: Glyceraldehyde facilitated diffusion (periplasm) | D-Glyceraldehyde [periplasm] ⇌ D-Glyceraldehyde [cytosol] | several | - | glpF [b3927] | -
GLYC2Pabcpp: Sn-Glycerol 2-phosphate transport via ABC system (periplasm) | ATP [cytosol] + Glycerol 2-phosphate [periplasm] + H2O [cytosol] → ADP [cytosol] + Glycerol 2-phosphate [cytosol] + H+ [cytosol] + Phosphate [cytosol] | several | - | ugpC [b3450] and ugpB [b3453] and ugpE [b3451] and ugpA [b3452] | -
GLYC3Pabcpp: Sn-Glycerol 3-phosphate transport via ABC system (periplasm) | ATP [cytosol] + Glycerol 3-phosphate [periplasm] + H2O [cytosol] → ADP [cytosol] + Glycerol 3-phosphate [cytosol] + H+ [cytosol] + Phosphate [cytosol] | several | 3.6.3.20 | ugpA [b3452] and ugpE [b3451] and ugpB [b3453] and ugpC [b3450] | -
GLYC3Pt6pp: Glycerol-3-phosphate : phosphate antiporter (periplasm) | Glycerol 3-phosphate [periplasm] + Phosphate [cytosol] → Glycerol 3-phosphate [cytosol] + Phosphate [periplasm] | several | - | glpT [b2240] | -
GLYCAt2rpp: D-glycerate transport via proton symport, reversible (periplasm) | (R)-Glycerate [periplasm] + H+ [periplasm] ⇌ (R)-Glycerate [cytosol] + H+ [cytosol] | several | - | garP [b3127] or gudP [b2789] | -
GLYCLTt2rpp: Glycolate transport via proton symport, reversible (periplasm) | Glycolate [periplasm] + H+ [periplasm] ⇌ Glycolate [cytosol] + H+ [cytosol] | several | - | lldP [b3603] or glcA [b2975] | -
GLYCLTt4pp: Glycolate transport via sodium symport (periplasm) | Glycolate [periplasm] + Sodium [periplasm] → Glycolate [cytosol] + Sodium [cytosol] | several | - | actP [b4067] | -
GLYCtpp: Glycerol transport via channel (periplasm) | Glycerol [cytosol] ⇌ Glycerol [periplasm] | several | - | glpF [b3927] (can also be spontaneous) | -
GUAt2pp: Guanine transport in via proton symport (periplasm) | Guanine [periplasm] + H+ [periplasm] → Guanine [cytosol] + H+ [cytosol] | several | - | xanP [b3654] | -
GUAtpp: Guanine transport via diffusion (periplasm) | Guanine [periplasm] ⇌ Guanine [cytosol] | several | - | ghxQ [b4464] or ghxP [b4064] | -
H2Otpp: H2O transport via diffusion (periplasm) | H2O [periplasm] ⇌ H2O [cytosol] | several | - | aqpZ [b0875] (can also be spontaneous) | -
H2St1pp: H2s transport (periplasm) | Hydrogen sulfide [cytosol] → Hydrogen sulfide [periplasm] | several | - | none (spontaneous) | -
H2tpp: Hydrogen transport diffusion (periplasm) | Hydrogen [periplasm] ⇌ Hydrogen [cytosol] | several | - | none (spontaneous) | -
HCINNMt2rpp: 3-hydroxycinnamic acid transport via proton symport, reversible (periplasm) | 3-hydroxycinnamic acid [periplasm] + H+ [periplasm] ⇌ 3-hydroxycinnamic acid [cytosol] + H+ [cytosol] | several | - | mhpT [b0353] | -
HEXt2rpp: Hexanoate transport via proton symport, reversible (periplasm) | H+ [periplasm] + Hexanoate (n-C6:0) [periplasm] ⇌ H+ [cytosol] + Hexanoate (n-C6:0) [cytosol] | several | - | atoE [b2223] | -
HISabcpp: L-histidine transport via ABC system (periplasm) | ATP [cytosol] + H2O [cytosol] + L-Histidine [periplasm] → ADP [cytosol] + H+ [cytosol] + L-Histidine [cytosol] + Phosphate [cytosol] | several | 3.6.3.21 | hisM [b2307] and hisP [b2306] and hisQ [b2308] and hisJ [b2309] | -
HISt2rpp: L-histidine reversible transport via proton symport (periplasm) | H+ [periplasm] + L-Histidine [periplasm] ⇌ H+ [cytosol] + L-Histidine [cytosol] | several | - | aroP [b0112] | -
HOMt2pp: L-homoserineserine efflux via proton symport | H+ [periplasm] + L-Homoserine [cytosol] → H+ [cytosol] + L-Homoserine [periplasm] | several | - | rhtA [b0813] or rhtB [b3824] | -
HPPPNt2rpp: 3-(3-hydroxyphenyl)propionate transport via proton symport, reversible (periplasm) | 3-(3-hydroxy-phenyl)propionate [periplasm] + H+ [periplasm] ⇌ 3-(3-hydroxy-phenyl)propionate [cytosol] + H+ [cytosol] | several | - | mhpT [b0353] | -
HYXNtpp: Hypoxanthine transport (periplasm) | Hypoxanthine [periplasm] ⇌ Hypoxanthine [cytosol] | several | - | ghxP [b4064] or ghxQ [b4464] | -
IDONt2rpp: L-idonate transport via proton symport, reversible (periplasm) | H+ [periplasm] + L-Idonate [periplasm] ⇌ H+ [cytosol] + L-Idonate [cytosol] | several | 3.6.3 | idnT [b4265] | -
INOSTt4pp: Na+/myo-inositol symporter (periplasm) | Myo-Inositol [periplasm] + Sodium [periplasm] → Myo-Inositol [cytosol] + Sodium [cytosol] | several | - | yidK [b3679] | -
ISETACabcpp: Isethionate transport via ABC system (periplasm) | ATP [cytosol] + H2O [cytosol] + Isethionic acid [periplasm] → ADP [cytosol] + H+ [cytosol] + Isethionic acid [cytosol] + Phosphate [cytosol] | several | - | (tauA [b0365] and tauB [b0366] and tauC [b0367]) or (ssuB [b0933] and ssuC [b0934] and ssuA [b0936]) | -
K2L4Aabcpp: KDO(2)-lipid IV A transport via ABC system (periplasm) | ATP [cytosol] + H2O [cytosol] + KDO(2)-lipid IV(A) [cytosol] → ADP [cytosol] + H+ [cytosol] + KDO(2)-lipid IV(A) [periplasm] + Phosphate [cytosol] | several | - | msbA [b0914] | -
LALADGLUtpp: L-alanyl-D-glutamate transport in via proton symport (periplasm) | L-alanine-D-glutamate [periplasm] + H+ [periplasm] → L-alanine-D-glutamate [cytosol] + H+ [cytosol] | several | - | dtpD [b0709] or dtpA [b1634] or dtpB [b3496] or dtpC [b4130] | -
LALALGLUtpp: L-alanyl-L-glutamate transport in via proton symport (periplasm) | L-alanine-L-glutamate [periplasm] + H+ [periplasm] → L-alanine-L-glutamate [cytosol] + H+ [cytosol] | several | - | dtpA [b1634] or dtpB [b3496] or dtpC [b4130] or dtpD [b0709] | -
LIPOt2pp: Lipoate transport via proton symport (periplasm) | H+ [periplasm] + Lipoate [periplasm] → H+ [cytosol] + Lipoate [cytosol] | several | - | - | -
LYXt2pp: L-Lyxose transport via proton symport (periplasm) | H+ [periplasm] + L-Lyxose [periplasm] → H+ [cytosol] + L-Lyxose [cytosol] | several | - | rhaT [b3907] | -
L_LACt2rpp: L-lactate reversible transport via proton symport (periplasm) | H+ [periplasm] + L-Lactate [periplasm] ⇌ H+ [cytosol] + L-Lactate [cytosol] | several | - | lldP [b3603] or glcA [b2975] | -
MALDt2_2pp: D-Malate transport via proton symport (2 H) (periplasm) | 2 H+ [periplasm] + D-Malate [periplasm] → 2 H+ [cytosol] + D-Malate [cytosol] | several | - | dctA [b3528] | -
MALTHXabcpp: Maltohexaose transport via ABC system (periplasm) | ATP [cytosol] + H2O [cytosol] + Maltohexaose [periplasm] → ADP [cytosol] + H+ [cytosol] + Maltohexaose [cytosol] + Phosphate [cytosol] | several | - | malE [b4034] and malG [b4032] and malF [b4033] and malK [b4035] | -
MALTPTabcpp: Maltopentaose transport via ABC system (periplasm) | ATP [cytosol] + H2O [cytosol] + Maltopentaose [periplasm] → ADP [cytosol] + H+ [cytosol] + Maltopentaose [cytosol] + Phosphate [cytosol] | several | - | malK [b4035] and malG [b4032] and malF [b4033] and malE [b4034] | -
MALTTRabcpp: Maltotriose transport via ABC system (periplasm) | ATP [cytosol] + H2O [cytosol] + Maltotriose [periplasm] → ADP [cytosol] + H+ [cytosol] + Maltotriose [cytosol] + Phosphate [cytosol] | several | 3.6.3 | malE [b4034] and malK [b4035] and malF [b4033] and malG [b4032] | -
MALTTTRabcpp: Maltotetraose transport via ABC system (periplasm) | ATP [cytosol] + H2O [cytosol] + Maltotetraose [periplasm] → ADP [cytosol] + H+ [cytosol] + Maltotetraose [cytosol] + Phosphate [cytosol] | several | 3.6.3 | malF [b4033] and malG [b4032] and malE [b4034] and malK [b4035] | -
MALTabcpp: Maltose transport via ABC system (periplasm) | ATP [cytosol] + H2O [cytosol] + Maltose [periplasm] → ADP [cytosol] + H+ [cytosol] + Maltose [cytosol] + Phosphate [cytosol] | several | 3.6.3.19 | malF [b4033] and malK [b4035] and malG [b4032] and malE [b4034] | -
MALTptspp: Maltose transport via PEP:Pyr PTS (periplasm) | Maltose [periplasm] + Phosphoenolpyruvate [cytosol] → Maltose 6'-phosphate [cytosol] + Pyruvate [cytosol] | several | - | malX [b1621] and crr [b2417] and ptsH [b2415] and ptsI [b2416] | -
MAN6Pt6_2pp: Mannose-6-phosphate transport via phosphate antiport (periplasm) | D-Mannose 6-phosphate [periplasm] + 2 Phosphate [cytosol] → D-Mannose 6-phosphate [cytosol] + 2 Phosphate [periplasm] | several | - | uhpT [b3666] | -
MANGLYCptspp: 2-O-alpha-mannosyl-D-glycerate transport via PEP:Pyr PTS (periplasm) | 2(alpha-D-Mannosyl)-D-glycerate [periplasm] + Phosphoenolpyruvate [cytosol] → 2(alpha-D-Mannosyl-6-phosphate)-D-glycerate [cytosol] + Pyruvate [cytosol] | several | - | ptsH [b2415] and mngA [b0731] and ptsI [b2416] | -
MANptspp: D-mannose transport via PEP:Pyr PTS (periplasm) | D-Mannose [periplasm] + Phosphoenolpyruvate [cytosol] → D-Mannose 6-phosphate [cytosol] + Pyruvate [cytosol] | several | - | manZ [b1819] and manY [b1818] and manX [b1817] and ptsI [b2416] and ptsH [b2415] | -
MEOHtrpp: Methanol reversible transport via diffusion (periplasm) | Methanol [periplasm] ⇌ Methanol [cytosol] | several | - | none (spontaneous) | -
MEPNabcpp: Methylpshophonic acid abc transporter | ATP [cytosol] + H2O [cytosol] + Methylphosphonic acid [periplasm] → ADP [cytosol] + H+ [cytosol] + Methylphosphonic acid [cytosol] + Phosphate [cytosol] | several | - | phnE1 [b4104] and phnD [b4105] and phnC [b4106] | -
METDabcpp: D-methionine transport via ABC system (periplasm) | ATP [cytosol] + H2O [cytosol] + D-Methionine [periplasm] → ADP [cytosol] + H+ [cytosol] + D-Methionine [cytosol] + Phosphate [cytosol] | several | - | metI [b0198] and metN [b0199] and metQ [b0197] | -
METGLCURt2pp: 1-O-methyl-Beta-D-glucuronate transport via proton symport (periplasm) | H+ [periplasm] + 1-O-methyl-Beta-D-glucuronate [periplasm] → H+ [cytosol] + 1-O-methyl-Beta-D-glucuronate [cytosol] | several | - | uidB [b1616] | -
METSOX1abcpp: L-methionine S-oxide transport via ABC system (periplasm) | ATP [cytosol] + H2O [cytosol] + L-Methionine Sulfoxide [periplasm] → ADP [cytosol] + H+ [cytosol] + L-Methionine Sulfoxide [cytosol] + Phosphate [cytosol] | several | - | - | -
METSOX2abcpp: L-methionine R-oxide transport via ABC system (periplasm) | ATP [cytosol] + H2O [cytosol] + L-methionine-R-sulfoxide [periplasm] → ADP [cytosol] + H+ [cytosol] + L-methionine-R-sulfoxide [cytosol] + Phosphate [cytosol] | several | - | - | -
MMETt2pp: S-methylmethionine permease (periplasm) | H+ [periplasm] + S-Methyl-L-methionine [periplasm] → H+ [cytosol] + S-Methyl-L-methionine [cytosol] | several | - | mmuP [b0260] | -
MNLptspp: Mannitol transport via PEP:Pyr PTS (periplasm) | D-Mannitol [periplasm] + Phosphoenolpyruvate [cytosol] → D-Mannitol 1-phosphate [cytosol] + Pyruvate [cytosol] | several | - | (ptsH [b2415] and mtlA [b3599] and ptsI [b2416]) or (ptsH [b2415] and cmtB [b2934] and cmtA [b2933] and ptsI [b2416]) or (ptsH [b2415] and srlB [b2704] and srlA [b2702] and srlE [b2703] and ptsI [b2416]) | -
MSO3abcpp: Methanesulfonate transport via ABC system (periplasm) | ATP [cytosol] + H2O [cytosol] + Methanesulfonate [periplasm] → ADP [cytosol] + H+ [cytosol] + Methanesulfonate [cytosol] + Phosphate [cytosol] | several | - | ssuB [b0933] and ssuA [b0936] and ssuC [b0934] | -
NACtpp: Nicotinic acid uptake (periplasm) | Nicotinate [periplasm] → Nicotinate [cytosol] | several | - | - | -
NMNPtpp: NMN permease (periplasm) | NMN [periplasm] → NMN [cytosol] | several | - | pnuC [b0751] | -
NMNt7pp: NMN transport via NMN glycohydrolase (periplasm) | H2O [cytosol] + NMN [periplasm] → H+ [cytosol] + Nicotinamide [cytosol] + Alpha-D-Ribose 5-phosphate [cytosol] | several | 3.2.2.14 | - | -
OROTt2_2pp: Orotate transport via proton symport (2 H) (periplasm) | 2 H+ [periplasm] + Orotate [periplasm] → 2 H+ [cytosol] + Orotate [cytosol] | several | - | dctA [b3528] | -
PA120abcpp: Phosphatidate transport via ABC system (n-C12:0, periplasm) | ATP [cytosol] + H2O [cytosol] + 1,2-didodecanoyl-sn-glycerol 3-phosphate [cytosol] → ADP [cytosol] + H+ [cytosol] + 1,2-didodecanoyl-sn-glycerol 3-phosphate [periplasm] + Phosphate [cytosol] | several | - | msbA [b0914] | -
PA140abcpp: Phosphatidate transport via ABC system (n-C14:0, periplasm) | ATP [cytosol] + H2O [cytosol] + 1,2-ditetradecanoyl-sn-glycerol 3-phosphate [cytosol] → ADP [cytosol] + H+ [cytosol] + 1,2-ditetradecanoyl-sn-glycerol 3-phosphate [periplasm] + Phosphate [cytosol] | several | - | msbA [b0914] | -
PA141abcpp: Phosphatidate transport via ABC system (n-C14:1, periplasm) | ATP [cytosol] + H2O [cytosol] + 1,2-ditetradec-7-enoyl-sn-glycerol 3-phosphate [cytosol] → ADP [cytosol] + H+ [cytosol] + 1,2-ditetradec-7-enoyl-sn-glycerol 3-phosphate [periplasm] + Phosphate [cytosol] | several | - | msbA [b0914] | -
PA160abcpp: Phosphatidate transport via ABC system (n-C16:0, periplasm) | ATP [cytosol] + H2O [cytosol] + 1,2-dihexadecanoyl-sn-glycerol 3-phosphate [cytosol] → ADP [cytosol] + H+ [cytosol] + 1,2-dihexadecanoyl-sn-glycerol 3-phosphate [periplasm] + Phosphate [cytosol] | several | - | msbA [b0914] | -
PA161abcpp: Phosphatidate transport via ABC system (n-C16:1, periplasm) | ATP [cytosol] + H2O [cytosol] + 1,2-dihexadec-9-enoyl-sn-glycerol 3-phosphate [cytosol] → ADP [cytosol] + H+ [cytosol] + 1,2-dihexadec-9-enoyl-sn-glycerol 3-phosphate [periplasm] + Phosphate [cytosol] | several | - | msbA [b0914] | -
PA180abcpp: Phosphatidate transport via ABC system (n-C18:0, periplasm) | ATP [cytosol] + H2O [cytosol] + 1,2-dioctadecanoyl-sn-glycerol 3-phosphate [cytosol] → ADP [cytosol] + H+ [cytosol] + 1,2-dioctadecanoyl-sn-glycerol 3-phosphate [periplasm] + Phosphate [cytosol] | several | - | msbA [b0914] | -
PA181abcpp: Phosphatidate transport via ABC system (n-C18:1, periplasm) | ATP [cytosol] + H2O [cytosol] + 1,2-dioctadec-11-enoyl-sn-glycerol 3-phosphate [cytosol] → ADP [cytosol] + H+ [cytosol] + 1,2-dioctadec-11-enoyl-sn-glycerol 3-phosphate [periplasm] + Phosphate [cytosol] | several | - | msbA [b0914] | -
PACALDt2rpp: Phenylacetaldehyde reversible transport via proton symport (periplasm) | H+ [periplasm] + Phenylacetaldehyde [periplasm] ⇌ H+ [cytosol] + Phenylacetaldehyde [cytosol] | several | - | - | -
PE120abcpp: Phosphatidylethanolamine transport via ABC system (n-C12:0, periplasm) | ATP [cytosol] + H2O [cytosol] + Phosphatidylethanolamine (didodecanoyl, n-C12:0) [cytosol] → ADP [cytosol] + H+ [cytosol] + Phosphatidylethanolamine (didodecanoyl, n-C12:0) [periplasm] + Phosphate [cytosol] | several | - | msbA [b0914] | -
PE140abcpp: Phosphatidylethanolamine transport via ABC system (n-C14:0, periplasm) | ATP [cytosol] + H2O [cytosol] + Phosphatidylethanolamine (ditetradecanoyl, n-C14:0) [cytosol] → ADP [cytosol] + H+ [cytosol] + Phosphatidylethanolamine (ditetradecanoyl, n-C14:0) [periplasm] + Phosphate [cytosol] | several | - | msbA [b0914] | -
PE141abcpp: Phosphatidylethanolamine transport via ABC system (n-C14:1, periplasm) | ATP [cytosol] + H2O [cytosol] + Phosphatidylethanolamine (ditetradec-7-enoyl, n-C14:1) [cytosol] → ADP [cytosol] + H+ [cytosol] + Phosphatidylethanolamine (ditetradec-7-enoyl, n-C14:1) [periplasm] + Phosphate [cytosol] | several | - | msbA [b0914] | -
PE160abcpp: Phosphatidylethanolamine transport via ABC system (n-C16:0, periplasm) | ATP [cytosol] + H2O [cytosol] + Phosphatidylethanolamine (dihexadecanoyl, n-C16:0) [cytosol] → ADP [cytosol] + H+ [cytosol] + Phosphatidylethanolamine (dihexadecanoyl, n-C16:0) [periplasm] + Phosphate [cytosol] | several | - | msbA [b0914] | -
PE161abcpp: Phosphatidylethanolamine transport via ABC system (n-C16:1, periplasm) | ATP [cytosol] + H2O [cytosol] + Phosphatidylethanolamine (dihexadec-9enoyl, n-C16:1) [cytosol] → ADP [cytosol] + H+ [cytosol] + Phosphatidylethanolamine (dihexadec-9enoyl, n-C16:1) [periplasm] + Phosphate [cytosol] | several | - | msbA [b0914] | -
PE180abcpp: Phosphatidylethanolamine transport via ABC system (n-C18:0, periplasm) | ATP [cytosol] + H2O [cytosol] + Phosphatidylethanolamine (dioctadecanoyl, n-C18:0) [cytosol] → ADP [cytosol] + H+ [cytosol] + Phosphatidylethanolamine (dioctadecanoyl, n-C18:0) [periplasm] + Phosphate [cytosol] | several | - | msbA [b0914] | -
PE181abcpp: Phosphatidylethanolamine transport via ABC system (n-C18:1, periplasm) | ATP [cytosol] + H2O [cytosol] + Phosphatidylethanolamine (dioctadec-11-enoyl, n-C18:1) [cytosol] → ADP [cytosol] + H+ [cytosol] + Phosphatidylethanolamine (dioctadec-11-enoyl, n-C18:1) [periplasm] + Phosphate [cytosol] | several | - | msbA [b0914] | -
PG120abcpp: Phosphatidylglycerol transport via ABC system (n-C12:0, periplasm) | ATP [cytosol] + H2O [cytosol] + Phosphatidylglycerol (didodecanoyl, n-C12:0) [cytosol] → ADP [cytosol] + H+ [cytosol] + Phosphatidylglycerol (didodecanoyl, n-C12:0) [periplasm] + Phosphate [cytosol] | several | - | msbA [b0914] | -
PG140abcpp: Phosphatidylglycerol transport via ABC system (n-C14:0, periplasm) | ATP [cytosol] + H2O [cytosol] + Phosphatidylglycerol (ditetradecanoyl, n-C14:0) [cytosol] → ADP [cytosol] + H+ [cytosol] + Phosphatidylglycerol (ditetradecanoyl, n-C14:0) [periplasm] + Phosphate [cytosol] | several | - | msbA [b0914] | -
PG141abcpp: Phosphatidylglycerol transport via ABC system (n-C14:1, periplasm) | ATP [cytosol] + H2O [cytosol] + Phosphatidylglycerol (ditetradec-7-enoyl, n-C14:1) [cytosol] → ADP [cytosol] + H+ [cytosol] + Phosphatidylglycerol (ditetradec-7-enoyl, n-C14:1) [periplasm] + Phosphate [cytosol] | several | - | msbA [b0914] | -
PG160abcpp: Phosphatidylglycerol transport via ABC system (n-C16:0, periplasm) | ATP [cytosol] + H2O [cytosol] + Phosphatidylglycerol (dihexadecanoyl, n-C16:0) [cytosol] → ADP [cytosol] + H+ [cytosol] + Phosphatidylglycerol (dihexadecanoyl, n-C16:0) [periplasm] + Phosphate [cytosol] | several | - | msbA [b0914] | -
PG161abcpp: Phosphatidylglycerol transport via ABC system (n-C16:1, periplasm) | ATP [cytosol] + H2O [cytosol] + Phosphatidylglycerol (dihexadec-9-enoyl, n-C16:1) [cytosol] → ADP [cytosol] + H+ [cytosol] + Phosphatidylglycerol (dihexadec-9-enoyl, n-C16:1) [periplasm] + Phosphate [cytosol] | several | - | msbA [b0914] | -
PG180abcpp: Phosphatidylglycerol transport via ABC system (n-C18:0, periplasm) | ATP [cytosol] + H2O [cytosol] + Phosphatidylglycerol (dioctadecanoyl, n-C18:0) [cytosol] → ADP [cytosol] + H+ [cytosol] + Phosphatidylglycerol (dioctadecanoyl, n-C18:0) [periplasm] + Phosphate [cytosol] | several | - | msbA [b0914] | -
PG181abcpp: Phosphatidylglycerol transport via ABC system (n-C18:1, periplasm) | ATP [cytosol] + H2O [cytosol] + Phosphatidylglycerol (dioctadec-11-enoyl, n-C18:1) [cytosol] → ADP [cytosol] + H+ [cytosol] + Phosphatidylglycerol (dioctadec-11-enoyl, n-C18:1) [periplasm] + Phosphate [cytosol] | several | - | msbA [b0914] | -
PGP120abcpp: Phosphatidylglycerophosphate transport via ABC system (n-C12:0, periplasm) | ATP [cytosol] + H2O [cytosol] + Phosphatidylglycerophosphate (didodecanoyl, n-C12:0) [cytosol] → ADP [cytosol] + H+ [cytosol] + Phosphatidylglycerophosphate (didodecanoyl, n-C12:0) [periplasm] + Phosphate [cytosol] | several | - | msbA [b0914] | -
PGP140abcpp: Phosphatidylglycerophosphate transport via ABC system (n-C14:0, periplasm) | ATP [cytosol] + H2O [cytosol] + Phosphatidylglycerophosphate (ditetradecanoyl, n-C14:0) [cytosol] → ADP [cytosol] + H+ [cytosol] + Phosphatidylglycerophosphate (ditetradecanoyl, n-C14:0) [periplasm] + Phosphate [cytosol] | several | - | msbA [b0914] | -